Dietary fiber binding in Homo sapiens
Subsystem of ecModel_batch (SysBioChalmers/EnzymeConstrained_humanModels), a genome-scale metabolic model of Homo sapiens. It holds 12 reactions.

1. Binding of Betaglucans with Glycocholate (BGLUGCHe)
   glycocholate + Beta-Glucans => Beta Glucan-Glycocholate Complex  (extracellular)

2. Binding of Betaglucans with Taurocholate (BGLUTCHLe)
   taurocholate + Beta-Glucans => Beta Glucan-Taurocholic Acid Complex  (extracellular)

3. Binding of Betaglucans with Taurodeoxycholate (BGLUTDECHOe)
   Beta-Glucans + taurodeoxycholate => Beta Glucan-Taurodeoxycholic Acid Complex  (extracellular)

4. Binding of Guar Gums with Deoxyxholic Acid (GUMDCHAe)
   3alpha,12alpha-dihydroxy-5beta-cholanate + Gums => Guar Gum-Deoxyxholic Acid Complex  (extracellular)

5. Binding of Guar Gums with Glycocholate (GUMGCHLe)
   glycocholate + Gums => Guar Gum-Glycocholate Complex  (extracellular)

6. Binding of Guar Gums with Taurocholate (GUMTCHOLe)
   taurocholate + Gums => Guar Gum-Taurocholic Acid Complex  (extracellular)

7. Binding of Pectins with Deoxycholic Acid (PECDCHe)
   H+ + 3alpha,12alpha-dihydroxy-5beta-cholanate + Pectin => Pectin-Deoxycholic Acid Complex  (extracellular)

8. Binding of Pectins with Glycocholate (PECGCHLe)
   glycocholate + H+ + Pectin => Pectin-Glycocholate Complex  (extracellular)

9. Binding of Pectins with Taurocholate (PECTCHLe)
   H+ + taurocholate + Pectin => Pectin-Taurocholic Acid Complex  (extracellular)

10. Binding of Psyllium with Glycocholate (PSYGCHe)
   glycocholate + Psyllium => Psillium-Glycocholic Acid Complex  (extracellular)

11. Binding of Psyllium with Taurocholate (PSYTCHe)
   taurocholate + Psyllium => Psyllium-Taurocholic Acid Complex  (extracellular)

12. Binding of Psyllium with Taurodeoxycholate (PSYTDECHe)
   taurodeoxycholate + Psyllium => Psyllium-Taurodeoxycholic Acid Complex  (extracellular)